Path2Models BMID000000142443: Porphyrin and chlorophyll metabolism
Organism: Francisella tularensis subsp. tularensis (strain NE061598)
13 reactions and 12 genes.
The model assigns no subsystems; reactions are grouped by the KEGG pathway of their KEGG reaction, so a group may be only a fragment of its pathway. Arrows are two-way because the pipeline did not curate directions.

reaction | equation | compartment | EC | gene rule | PMID
protoheme IX farnesyltransferase | H2O + heme b + Farnesyl diphosphate <-> diphosphate(3-) + ferroheme o | intracellular | 2.5.1.- | NE061598_01610 | -
L-glutamate:tRNA(Glu) ligase (AMP-forming) | ATP + L-glutamate + tRNA(Glu) <-> diphosphate(3-) + AMP + L-glutamyl-tRNA(Glu) | intracellular | 6.1.1.17, 6.1.1.24 | NE061598_01725 | -
L-glutamate-semialdehyde: NADP+ oxidoreductase(L-glutamyl-tRNA(Glu)-forming) | H(+) + NADPH + L-glutamyl-tRNA(Glu) <-> (S)-4-amino-5-oxopentanoic acid zwitterion + NADP(+) + tRNA(Glu) | intracellular | 1.2.1.70 | NE061598_00945 | -
(S)-4-Amino-5-oxopentanoate 4,5-aminomutase | 5-aminolevulinate <-> (S)-4-amino-5-oxopentanoic acid zwitterion | intracellular | 5.4.3.8 | NE061598_05310 | -
protoheme ferro-lyase (protoporphyrin-forming) | 2 H(+) + heme b <-> Fe(2+) + Protoporphyrin | intracellular | 4.99.1.1 | NE061598_06560 | -
Fe(II):oxygen oxidoreductase | 4 H(+) + 4 Fe(2+) + dioxygen <-> 4 Fe(3+) + 2 H2O | intracellular | 1.16.3.1 | NE061598_03735 | -
Uroporphyrinogen-III carboxy-lyase | 4 H(+) + uroporphyrinogen III(8-) <-> 4 CO(2) + coproporphyrinogen III(4-) | intracellular | 4.1.1.37 | NE061598_00265 | -
coproporphyrinogen-III:S-adenosyl-L-methionine oxidoreductase(decarboxylating) | 2 CO(2) + 2 5'-deoxyadenosine + protoporphyrinogen(2-) + 2 L-methionine zwitterion <-> 2 S-adenosyl-L-methionine + coproporphyrinogen III(4-) | intracellular | 1.3.99.22 | NE061598_00460 or NE061598_06105 | -
Coproporphyrinogen:oxygen oxidoreductase(decarboxylating) | 2 H(+) + dioxygen + coproporphyrinogen III(4-) <-> 2 CO(2) + 2 H2O + protoporphyrinogen(2-) | intracellular | 1.3.3.3 | NE061598_06105 or NE061598_00460 | -
Uroporphyrinogen I carboxy-lyase | 4 H(+) + uroporphyrinogen I <-> 4 CO(2) + coproporphyrinogen I | intracellular | 4.1.1.37 | NE061598_00265 | -
Hydroxymethylbilane hydro-lyase(cyclizing) | H2O + uroporphyrinogen III(8-) <-> preuroporphyrinogen(8-) | intracellular | 4.2.1.75 | NE061598_07815 | -
porphobilinogen:(4-[2-carboxyethyl]-3-[carboxymethyl]pyrrol-2-yl)methyltransferase (hydrolysing) | H2O + 4 porphobilinogen(1-) <-> 4 NH4(+) + preuroporphyrinogen(8-) | intracellular | 2.5.1.61, 4.2.1.24, 4.3.1.8 | NE061598_01475 | -
5-aminolevulinate hydro-lyase (adding 5-aminolevulinate and cyclizing; porphobilinogen-forming) | H(+) + 2 H2O + porphobilinogen(1-) <-> 2 5-aminolevulinate | intracellular | 4.2.1.24 | NE061598_02580 | -